Phenylalanine, tyrosine and tryptophan biosynthesis in Enterococcus faecalis V583
Subsystem of 226185.9 (emmamglass/PATHGENN), a genome-scale metabolic model of Enterococcus faecalis V583. It holds 14 reactions and 20 genes.
The model file names no subsystems; reactions are grouped by the subsystem or pathway that their identifiers have in BiGG, VMH, KEGG or MetaCyc, so a group may be only a fragment of its pathway.
Identifiers like efa:EF1561 are KEGG genes, often of other species, which seem to stand in for this genome's matching genes.

- NADP + Shikimate <=> NADPH + 3-Dehydroshikimate + H+ in the cytosol. Shikimate 5-Dehydrogenase (EC 1.1.1.25, 1.1.1.282), encoded by efa:EF1561 or ptp:RCA23_c30470 or fpla:A4U99_01790.
- 5-Dehydroquinate <=> H2O + 3-Dehydroshikimate in the cytosol. 3-DEHYDROQUINATE-DEHYDRATASE-RXN (EC 4.2.1.10), encoded by efa:EF1731.
- Oxaloacetate + Pretyrosine <=> Prephenate + L-Aspartate in the cytosol. L-arogenate:2-oxoglutarate aminotransferase (EC 2.6.1.57, 2.6.1.78), encoded by mdv:C5Q96_00430.
- H+ + Prephenate => H2O + CO2 + Phenylpyruvate in the cytosol. Prephenate Dehydratase (EC 4.2.1.51, 4.2.1.91), encoded by efa:EF1568 or yro:CH64_3411 or bfd:NCTC4823_02427 or fva:FV113G1_16900 or ddn:DND132_2219.
- NAD + Prephenate => NADH + CO2 + p-hydroxyphenylpyruvate in the cytosol. Prephenate Dehydrogenase (EC 1.3.1.12), encoded by efa:EF1565.
- ATP + Shikimate <=> 3-phosphoshikimate + ADP + H+ in the cytosol. ATP:shikimate 3-phosphotransferase (EC 2.7.1.71), encoded by efa:EF1567.
- Phosphoenolpyruvate + 3-phosphoshikimate => 5-O--1-Carboxyvinyl-3-phosphoshikimate + Phosphate in the cytosol. 3-Phosphoshikimate 1-Carboxyvinyltransferase (EC 2.5.1.19), encoded by efa:EF1566 or een:BBD30_05545.
- 5-O--1-Carboxyvinyl-3-phosphoshikimate => Chorismate + Phosphate in the cytosol. Chorismate Synthase (EC 4.2.3.5), encoded by efa:EF1564.
- L-Glutamine + Chorismate => Pyruvate + L-Glutamate + H+ + Anthranilate in the cytosol. ANS (EC 4.1.3.27), encoded by sen:SACE_5354.
- Anthranilate + PRPP => N-5-phosphoribosyl-anthranilate + PPi + H+ in the cytosol. ANPRT (EC 2.4.2.18), encoded by daa:AKL17_1428.
- NH3 + Chorismate => H2O + Pyruvate + H+ + Anthranilate in the cytosol. Chorismate Pyruvate-Lyase (Amino-Accepting; Anthranilate-Forming) (EC 4.1.3.27), encoded by sen:SACE_5354.
- H+ + Pretyrosine => H2O + CO2 + L-Phenylalanine in the cytosol. L-Arogenate hydro-lyase (decarboxylating) (EC 4.2.1.51, 4.2.1.91), encoded by efa:EF1568 or yro:CH64_3411 or bfd:NCTC4823_02427 or fva:FV113G1_16900 or ddn:DND132_2219.
- H2O + Phosphoenolpyruvate + D-Erythrose4-phosphate => Phosphate + DAHP in the cytosol. Dahpsyn-Rxn.N (EC 2.5.1.54, 4.1.2.15), encoded by efa:EF1562.
- DAHP => Phosphate + 5-Dehydroquinate in the cytosol. 3-Dehydroquinate-Synthase-Rxn.D (EC 4.2.3.4), encoded by cml:BN424_1542 or efa:EF1563.

Genes: efa:EF1561, ptp:RCA23_c30470, fpla:A4U99_01790, mdv:C5Q96_00430, efa:EF1567, daa:AKL17_1428, efa:EF1566, een:BBD30_05545, efa:EF1731, efa:EF1568, yro:CH64_3411, bfd:NCTC4823_02427, fva:FV113G1_16900, ddn:DND132_2219, efa:EF1564, cml:BN424_1542, efa:EF1563, efa:EF1562, sen:SACE_5354, efa:EF1565